Organism: Homo sapiens
Category: Metabolic

Steps:
1. NADH + Dihydroxyacetone phosphate + Hydrogen Ion => NAD + Glycerol 3-phosphate; enzyme: Glycerol-3-phosphate dehydrogenase [NAD(+)], cytoplasmic (GPD1)
2. Glycerol 3-phosphate + Adrenoyl-CoA => Coenzyme A + LPA(22:4(7Z,10Z,13Z,16Z)/0:0); enzyme: Glycerol-3-phosphate acyltransferase 1, mitochondrial (GPAM)
3. Eicosanoyl-CoA + LPA(22:4(7Z,10Z,13Z,16Z)/0:0) => Coenzyme A + PA(22:4(7Z,10Z,13Z,16Z)/20:0); enzyme: 1-acyl-sn-glycerol-3-phosphate acyltransferase alpha (AGPAT1)
4. Water + PA(22:4(7Z,10Z,13Z,16Z)/20:0) => DG(22:4(7Z,10Z,13Z,16Z)/20:0/0:0) + Phosphate; enzyme: Phosphatidate phosphatase LPIN1 (LPIN1)
5. Eicosapentaenoyl-CoA + DG(22:4(7Z,10Z,13Z,16Z)/20:0/0:0) => Coenzyme A + TG(22:4(7Z,10Z,13Z,16Z)/20:0/20:5(5Z,8Z,11Z,14Z,17Z)); enzyme: Diacylglycerol O-acyltransferase 1 (DGAT1)

Linked pathways:
Glycolysis via Dihydroxyacetone phosphate

Proteins:
Glycerol-3-phosphate acyltransferase 1, mitochondrial (GPAM, Q9HCL2); Glycerol-3-phosphate dehydrogenase [NAD(+)], cytoplasmic (GPD1, P21695); 1-acyl-sn-glycerol-3-phosphate acyltransferase alpha (AGPAT1, Q99943); Diacylglycerol O-acyltransferase 1 (DGAT1, O75907); Phosphatidate phosphatase LPIN1 (LPIN1, Q14693)

Metabolites:
Adrenoyl-CoA; Coenzyme A; DG(22:4(7Z,10Z,13Z,16Z)/20:0/0:0); Dihydroxyacetone phosphate; Eicosanoyl-CoA; Eicosapentaenoyl-CoA; Glycerol 3-phosphate; Hydrogen Ion; LPA(22:4(7Z,10Z,13Z,16Z)/0:0); NAD; NADH; PA(22:4(7Z,10Z,13Z,16Z)/20:0); Phosphate; TG(22:4(7Z,10Z,13Z,16Z)/20:0/20:5(5Z,8Z,11Z,14Z,17Z)); Water

Description:
A triglyceride (TG, triacylglycerol, TAG, or triacylglyceride) is an ester derived from glycerol and three fatty acids. Triglycerides are the main constituents of body fat in humans and other animals, as well as vegetable fat. They are also present in the blood to enable the bidirectional transference of adipose fat and blood glucose from the liver, and are a major component of human skin oils. (Wikipedia) De novo biosynthesis of triglycerides is also known as the phosphatidic acid pathway, and it is mainly associated with the liver and adipose tissue. All membrane-localized enzymes are coloured dark green in the image. First, dihydroxyacetone phosphate (or glycerone phosphate) from glycolysis is used by the cytosolic enzyme glycerol-3-phosphate dehydrogenase [NAD(+)] to synthesize sn-glycerol 3-phosphate. Second, the mitochondrial outer membrane enzyme glycerol-3-phosphate acyltransferase esterifies an acyl-group to the sn-1 position of sn-glycerol 3-phosphate to form 1-acyl-sn-glycerol 3-phosphate (lysophosphatidic acid or LPA). The next three steps are localized to the endoplasmic reticulum membrane. The enzyme 1-acyl-sn-glycerol-3-phosphate acyltransferase converts LPA into phosphatidic acid (1,2-diacyl-sn-glycerol 3-phosphate) by esterifying an acyl-group to the sn-2 position of the glycerol backbone. Next, magnesium-dependent phosphatidate phosphatase catalyzes the conversion of phosphatidic acid into diacylglycerol. Last, the enzyme diacylglycerol O-acyltransferase synthesizes triacylglycerol from diacylglycerol and a fatty acyl-CoA.

References:
PMID 18238778, PMID 21873652, PMID 16214399, PMID 8944226, PMID 24549054, PMID 7772607, PMID 14702039, PMID 17974005

Pathway: De Novo Triacylglycerol Biosynthesis TG(22:4(7Z,10Z,13Z,16Z)/20:0/20:5(5Z,8Z,11Z,14Z,17Z)) (SMP0025256, PW026131)